Path2Models BMID000000140630: Methane metabolism
Organism: Streptococcus pyogenes MGAS15252
14 reactions and 18 genes.
The model assigns no subsystems; reactions are grouped by the KEGG pathway of their KEGG reaction, so a group may be only a fragment of its pathway. Arrows are two-way because the pipeline did not curate directions.

reaction | equation | compartment | EC | gene rule | PMID
MNXR2184_i: D-fructose-1,6-bisphosphate D-glyceraldehyde-3-phosphate-lyase (glycerone-phosphate-forming) | D-fructofuranose 1,6-bisphosphate(4-) <=> D-glyceraldehyde 3-phosphate + glycerone phosphate | intracellular | 4.1.2.13 | MGAS15252_1451 | -
MNXR1537_i: ATP:glycerone phosphotransferase | H(+) + ADP + glycerone phosphate <=> ATP + glycerone | intracellular | 2.7.1.29 | MGAS15252_0460 | -
MNXR4195_i: 2-Phospho-D-glycerate 2,3-phosphomutase | 3-phospho-D-glycerate <=> 2-phospho-D-glycerate | intracellular | 5.4.2.1, 5.4.2.4 | MGAS15252_0523 or MGAS15252_1103 or MGAS15252_1349 | -
MNXR1898_i: 2-phospho-D-glycerate hydro-lyase (phosphoenolpyruvate-forming) | H2O + phosphoenolpyruvate <=> 2-phospho-D-glycerate | intracellular | 4.2.1.11 | MGAS15252_0584 | -
MNXR39694_i: ATP:D-fructose-6-phosphate 1-phosphotransferase | H(+) + D-fructofuranose 1,6-bisphosphate(4-) + ADP <=> ATP + beta-D-fructofuranose 6-phosphate(2-) | intracellular | 2.7.1.11 | MGAS15252_0991 | -
MNXR39683_i: D-Fructose-1,6-bisphosphate 1-phosphohydrolase | H2O + D-fructofuranose 1,6-bisphosphate(4-) <=> beta-D-fructofuranose 6-phosphate(2-) + phosphate | intracellular | 3.1.3.11 | MGAS15252_0991 | -
MNXR4502_i: acetyl-CoA:phosphate acetyltransferase | CoA + acetyl phosphate(2-) <=> acetyl-CoA(4-) + phosphate | intracellular | 2.3.1.8 | MGAS15252_0851 | -
MNXR56605_i: pyruvate:ferredoxin 2-oxidoreductase (CoA-acetylating) | H(+) + CO(2) + reduced ferredoxin + acetyl-CoA(4-) <=> CoA + oxidized ferredoxin + pyruvate | intracellular | 1.2.7.-, 1.2.7.1 | MGAS15252_0778 or MGAS15252_0779 or MGAS15252_0780 or MGAS15252_0782 or MGAS15252_1412 or MGAS15252_1588 | -
MNXR4414_i: ATP:pyruvate,water phosphotransferase | H2O + pyruvate + ATP <=> 2 H(+) + AMP + phosphoenolpyruvate + phosphate | intracellular | 2.7.9.2 | MGAS15252_0990 | -
MNXR4381_i: phosphate:oxaloacetate carboxy-lyase (adding phosphate;phosphoenolpyruvate-forming) | H(+) + oxaloacetate + phosphate <=> CO(2) + H2O + phosphoenolpyruvate | intracellular | 4.1.1.31 | MGAS15252_0531 | -
MNXR390_i: ATP:acetate phosphotransferase | acetyl phosphate(2-) + ADP <=> acetate + ATP | intracellular | 2.7.2.1, 2.7.2.15 | MGAS15252_0128 | -
MNXR2619_i: 5,10-Methylenetetrahydrofolate:glycine hydroxymethyltransferase | (6R)-5,10-methylenetetrahydrofolate + H2O + glycine <=> L-serine + (6S)-5,6,7,8-tetrahydrofolate | intracellular | 2.1.2.1 | MGAS15252_0867 | -
MNXR18595_i: 5,10-methylenetetrahydromethanopterin:glycine hydroxymethyltransferase | H2O + glycine + 5,10-methylenetetrahydromethanopterin(3-) <=> L-serine + 5,6,7,8-tetrahydromethanopterin(3-) | intracellular | 2.1.2.-, 2.1.2.1 | MGAS15252_0867 | -
MNXR5465_i: L-Serine:glyoxylate aminotransferase | L-serine + glyoxylate <=> glycine + 3-hydroxypyruvate | intracellular | 2.6.1.45 | MGAS15252_0867 | -